Pathway: Pentose phosphate pathway - Corynebacterium glutamicum MB001
KEGG pathway cgm00030
Organism: Corynebacterium glutamicum MB001 (Prokaryotes > Bacteria > Actinomycetota > Corynebacterium)
Derived from the reference map by orthology, which does not show that the pathway is active here.
Class: Metabolism > Carbohydrate metabolism

## Pentose phosphate pathway (Pentose phosphate cycle) (module M00004, complete in this genome)
1. beta-D-Glucose 6-phosphate => D-Glucono-1,5-lactone 6-phosphate. beta-D-Glucose 6-phosphate + NADP+ <=> D-Glucono-1,5-lactone 6-phosphate + NADPH + H+ (R02736, EC 1.1.1.363, 1.1.1.49). Catalysed by glucose-6-phosphate 1-dehydrogenase: zwf (cgp_1778). Alternatively: beta-D-Glucose 6-phosphate + NAD+ <=> D-Glucono-1,5-lactone 6-phosphate + NADH + H+ (R10907, EC 1.1.1.363). Catalysed by glucose-6-phosphate 1-dehydrogenase: zwf.
2. D-Glucono-1,5-lactone 6-phosphate => 6-Phospho-D-gluconate. D-Glucono-1,5-lactone 6-phosphate + H2O <=> 6-Phospho-D-gluconate (R02035, EC 3.1.1.31). Catalysed by 6-phosphogluconolactonase: pgl (cgp_1780).
3. 6-Phospho-D-gluconate => D-Ribulose 5-phosphate. 6-Phospho-D-gluconate + NADP+ <=> D-Ribulose 5-phosphate + CO2 + NADPH + H+ (R01528, EC 1.1.1.44). Catalysed by 6-phosphogluconate dehydrogenase: gnd (cgp_1643). Alternatively: 6-Phospho-D-gluconate + NAD+ <=> D-Ribulose 5-phosphate + CO2 + NADH + H+ (R10221, EC 1.1.1.343). Catalysed by 6-phosphogluconate dehydrogenase: gnd.
4. D-Ribulose 5-phosphate <=> D-Xylulose 5-phosphate (R01529, EC 5.1.3.1). Catalysed by ribulose-phosphate 3-epimerase: rpe (cgp_1801).
5. From the product of step 3: D-Ribulose 5-phosphate <=> D-Ribose 5-phosphate. D-Ribose 5-phosphate <=> D-Ribulose 5-phosphate (R01056, EC 5.3.1.6). Catalysed by ribose 5-phosphate isomerase B: rpi (cgp_2658).
6. D-Ribose 5-phosphate + D-Xylulose 5-phosphate <=> Sedoheptulose 7-phosphate + D-Glyceraldehyde 3-phosphate. Sedoheptulose 7-phosphate + D-Glyceraldehyde 3-phosphate <=> D-Ribose 5-phosphate + D-Xylulose 5-phosphate (R01641, EC 2.2.1.1). Catalysed by transketolase: tkt (cgp_1774).
7. Sedoheptulose 7-phosphate + D-Glyceraldehyde 3-phosphate <=> D-Erythrose 4-phosphate + D-Fructose 6-phosphate (R08575, EC 2.2.1.2). Catalysed by transaldolase: tal (cgp_1776).
8. D-Erythrose 4-phosphate + D-Xylulose 5-phosphate <=> D-Fructose 6-phosphate + D-Glyceraldehyde 3-phosphate. D-Fructose 6-phosphate + D-Glyceraldehyde 3-phosphate <=> D-Erythrose 4-phosphate + D-Xylulose 5-phosphate (R01067, EC 2.2.1.1). Catalysed by transketolase: tkt.
9. D-Fructose 6-phosphate <=> alpha-D-Glucose 6-phosphate. alpha-D-Glucose 6-phosphate <=> D-Fructose 6-phosphate (R13199, EC 5.3.1.9). Catalysed by glucose-6-phosphate isomerase: pgi (cgp_0973).
10. alpha-D-Glucose 6-phosphate <=> beta-D-Glucose 6-phosphate (R02739, EC 5.3.1.9). Catalysed by glucose-6-phosphate isomerase: pgi.

## Formaldehyde assimilation, ribulose monophosphate pathway (module M00345, partly present)
1. D-Ribulose 5-phosphate + Formaldehyde <=> D-arabino-Hex-3-ulose 6-phosphate. Reaction R05338. No gene is listed for this step.
2. D-arabino-Hex-3-ulose 6-phosphate <=> D-Fructose 6-phosphate. Reaction R05339. No gene is listed for this step.
3. D-Fructose 6-phosphate => D-Fructose 1,6-bisphosphate. ATP + D-Fructose 6-phosphate <=> ADP + D-Fructose 1,6-bisphosphate (R00756, EC 2.7.1.11). Catalysed by ATP-dependent phosphofructokinase / diphosphate-dependent phosphofructokinase: pfk (cgp_1409).
4. D-Fructose 1,6-bisphosphate <=> D-Glyceraldehyde 3-phosphate. D-Fructose 1,6-bisphosphate <=> Glycerone phosphate + D-Glyceraldehyde 3-phosphate (R01068, EC 4.1.2.13). Catalysed by fructose-bisphosphate aldolase, class II: fda (cgp_3068).

## Further reactions
* D-Ribose 5-phosphate <=> 5-Phospho-alpha-D-ribose 1-diphosphate. ATP + D-Ribose 5-phosphate <=> AMP + 5-Phospho-alpha-D-ribose 1-diphosphate (R01049, EC 2.7.6.1). Catalysed by ribose-phosphate pyrophosphokinase: prsA (cgp_1075).
* D-Fructose 6-phosphate <=> D-Fructose 1,6-bisphosphate. Diphosphate + D-Fructose 6-phosphate <=> Orthophosphate + D-Fructose 1,6-bisphosphate (R00764, EC 2.7.1.90). Catalysed by ATP-dependent phosphofructokinase / diphosphate-dependent phosphofructokinase: pfk.
* D-Fructose 1,6-bisphosphate => D-Fructose 6-phosphate. D-Fructose 1,6-bisphosphate + H2O <=> D-Fructose 6-phosphate + Orthophosphate (R00762, EC 3.1.3.11). Catalysed by fructose-1,6-bisphosphatase II: fbp (cgp_1157).
* alpha-D-Glucose 6-phosphate <=> beta-D-Fructose 6-phosphate (R02740, EC 5.3.1.9). Catalysed by glucose-6-phosphate isomerase: pgi.
* D-Gluconic acid => 6-Phospho-D-gluconate. ATP + D-Gluconic acid <=> ADP + 6-Phospho-D-gluconate (R01737, EC 2.7.1.12). Catalysed by gluconokinase: gntV (cgp_2732); gluconokinase: gntK (cgp_3336).
* D-Ribose <=> D-Ribose 5-phosphate. ATP + D-Ribose <=> ADP + D-Ribose 5-phosphate (R01051, EC 2.7.1.15). Catalysed by ribokinase: rbsK1 (cgp_1546), rbsK2 (cgp_2554).
* alpha-D-Ribose 1-phosphate <=> D-Ribose 5-phosphate (R01057, EC 5.4.2.2). Catalysed by phosphoglucomutase: pgm (cgp_2800).
* 2-Deoxy-D-ribose 5-phosphate <=> D-Glyceraldehyde 3-phosphate. 2-Deoxy-D-ribose 5-phosphate <=> D-Glyceraldehyde 3-phosphate + Acetaldehyde (R01066, EC 4.1.2.4). Catalysed by deoxyribose-phosphate aldolase: deoC (cgp_0458).
* Deoxyribose <=> 2-Deoxy-D-ribose 5-phosphate. 2-Deoxy-D-ribose 5-phosphate + ADP <=> Deoxyribose + ATP (R02750, EC 2.7.1.15). Catalysed by ribokinase: rbsK1, rbsK2.

## Modules complete in this genome
* Pentose phosphate pathway (Pentose phosphate cycle) (M00004)
* PRPP biosynthesis, ribose-5P => PRPP (M00005)
* Pentose phosphate pathway, oxidative phase, glucose-6P => ribulose-5P (M00006)
* Pentose phosphate pathway, non-oxidative phase, fructose-6P => ribose-5P (M00007)
